One subsystem of protein (wtscott31/megasphaera-mjr8396c-gem), a genome-scale metabolic model of an organism or community that the file does not name: 18 reactions and 6 genes.

1. L-Aspartate:2-oxoglutarate aminotransferase, EC 2.6.1.1, 2.6.1.57, 2.6.1.27
   2-Oxoglutarate + L-Aspartate <-> L-Glutamate + Oxaloacetate  (cytosol)
   Genes: WP_038443973.1 or WP_173401851.1

2. L-Phenylalanine:2-oxoglutarate aminotransferase, EC 2.6.1.1, 2.6.1.57, 2.6.1.27
   2-Oxoglutarate + L-Phenylalanine <-> L-Glutamate + Phenylpyruvate  (cytosol)
   Genes: WP_038443973.1 or WP_173401851.1

3. L-Tyrosine:2-oxoglutarate aminotransferase, EC 2.6.1.1, 2.6.1.57, 2.6.1.27
   2-Oxoglutarate + L-Tyrosine <-> L-Glutamate + p-hydroxyphenylpyruvate  (cytosol)
   Genes: WP_038443973.1 or WP_173401851.1

4. L-Cysteine:2-oxoglutarate aminotransferase, EC 2.6.1.1, 2.6.1.57, 2.6.1.27
   2-Oxoglutarate + L-Cysteine <-> L-Glutamate + Mercaptopyruvate  (cytosol)
   Genes: WP_038443973.1 or WP_173401851.1

5. L-Cysteate:2-oxoglutarate aminotransferase, EC 2.6.1.1, 2.6.1.57, 2.6.1.27
   2-Oxoglutarate + L-Cysteate <-> L-Glutamate + 3-Sulfopyruvate  (cytosol)
   Genes: WP_038443973.1 or WP_173401851.1

6. 3-Sulfino-L-alanine:2-oxoglutarate aminotransferase, EC 2.6.1.1, 2.6.1.57, 2.6.1.27
   2-Oxoglutarate + 3-Sulfinoalanine <-> L-Glutamate + 3-Sulfinopyruvate  (cytosol)
   Genes: WP_038443973.1 or WP_173401851.1

7. L-erythro-4-Hydroxyglutamate:2-oxoglutarate aminotransferase, EC 2.6.1.1, 2.6.1.57, 2.6.1.27
   2-Oxoglutarate + (2S,4R)-2-amino-4-hydroxypentanedioate <-> L-Glutamate + (2R)-2-hydroxy-4-oxopentanedioate  (cytosol)
   Genes: WP_038443973.1 or WP_173401851.1

8. (S)-malate hydro-lyase (fumarate-forming), EC 4.2.1.2
   L-Malate <-> H2O + Fumarate  (cytosol)

9. fumarate reductase, EC 1.3.5.1
   Fumarate + Menaquinol 8 -> Succinate + Menaquinone 8  (cytosol)
   Genes: WP_038444315.1

10. Succinate:CoA ligase (ADP-forming), EC 6.2.1.5
   ATP + CoA + Succinate <-> Phosphate + ADP + Succinyl-CoA  (cytosol)
   Genes: WP_003809275.1 and WP_011743184.1

11. fumarate reductase complex (i.e. FRD, involved in anaerobic respiration, repressed in aerobic respiration), EC 1.3.5.1
   Succinate + Ubiquinone-8 -> Fumarate + Ubiquinol-8  (cytosol)
   Genes: WP_038444315.1

12. fumarate reductase, EC 1.3.5.1
   Fumarate + 2-Demethylmenaquinol 8 -> Succinate + 2-Demethylmenaquinone 8  (cytosol)
   Genes: WP_038444315.1

13. Succinic dehydrogenase, EC 1.3.5.1
   Succinate + Ubiquinone-6 -> Fumarate + Ubiquinol-6  (cytosol)
   Genes: WP_038444315.1

14. fumarate reductase, EC 1.3.5.1
   Fumarate + Menaquinol6 -> Succinate + Menaquinone6  (cytosol)
   Genes: WP_038444315.1

15. succinate dehydrogenase (menaquinol 7:0 proton), EC 1.3.5.1
   Fumarate [cytosol] + mql7 [extracellular space] <-> Succinate [cytosol] + Menaquinone 7 [extracellular space]
   Genes: WP_038444315.1

16. succinate dehydrogenase (methylmenaquinol 7: 0proton), EC 1.3.5.1
   Fumarate [cytosol] + methymenaquinol 7 [extracellular space] -> Succinate [cytosol] + methylmenaquinone 7 [extracellular space]
   Genes: WP_038444315.1

17. Itaconate:CoA ligase (ADP-forming), EC 6.2.1.5
   H+ + ATP + CoA + Itaconate <-> Phosphate + ADP + Itaconyl-CoA  (cytosol)
   Genes: WP_003809275.1 and WP_011743184.1

18. 2-Oxoglutarate dehydrogenase complex, EC 1.8.1.4
   NAD + 2-Oxoglutarate + CoA -> CO2 + NADH + Succinyl-CoA  (cytosol)
   Genes: WP_033499877.1

Subsystem: TCA cycle VIII (Chlamydia)